N-glycan biosynthesis in Saccharomyces cerevisiae S288C
Subsystem of The Consensus Genome-Scale Metabolic Model of Yeast (hongzhonglu/digital_cell_course), a genome-scale metabolic model of Saccharomyces cerevisiae S288C. It holds 8 reactions and 19 genes.

1. alpha 1,2-mannosyltransferase, EC 2.4.1.-
   beta-D-mannosyldiacetylchitobiosyldiphosphodolichol + GDP-alpha-D-mannose + H+ => alpha-D-mannosyl-beta-D-mannosyldiacetylchitobiosyldiphosphodolichol + GDP  (Golgi)
   Genes: KTR4 or KTR3 or KRE2 or YUR1 or KTR2 or KTR5 or KTR1 or KTR6
   Evidence: PMID 14752117, 21623372, 8631921, 9020857
   Note: model.S(604,171) curated (PR #222)

2. dolichyl-phosphate D-mannosyltransferase, EC 2.4.1.83
   dolichyl phosphate [cytoplasm] + GDP-alpha-D-mannose [cytoplasm] => dolichyl D-mannosyl phosphate [endoplasmic reticulum] + GDP [cytoplasm] + H+ [cytoplasm]
   Genes: DPM1
   Note: model.S(601,318) curated (PR #222)

3. dolichyl-phosphate-mannose--protein mannosyltransferase, EC 2.4.1.109
   dolichyl D-mannosyl phosphate => dolichyl phosphate + mannan  (endoplasmic reticulum)
   Genes: (PMT2 and PMT1) or PMT5 or PMT4 or PMT3
   Note: model.S(602,319) curated (PR #222)

4. UDP-N-acetyl-D-glucosamine:dolichyl-phosphate N-acetyl-D-glucosamine phosphotransferase, EC 2.7.8.15
   dolichyl phosphate + UDP-N-acetyl-alpha-D-glucosamine <=> N-Acetyl-D-glucosaminyldiphosphodolichol + UMP  (endoplasmic reticulum)
   Genes: ALG7
   Note: added after new annotation (PR #142)

5. Dol-P-Man:Man(7)GlcNAc(2)-PP-Dol alpha-1,6-mannosyltransferase (EC 2.4.1.260) (Asparagine-linked glycosylation protein 12) (Dolichyl-P-Man:Man(7)GlcNAc(2)-PP-dolichyl-alpha-1,6-mannosyltransferase) (Extracellular mutant protein 39) (Mannosyltransferase ALG12)
   dolichyl D-mannosyl phosphate + G10596 <=> dolichyl phosphate + G10597  (endoplasmic reticulum)
   Genes: ALG12
   Note: added after new annotation (PR #142)

6. UDPglucose:dolichyl-phosphate beta-D-glucosyltransferase, EC 2.4.1.117
   dolichyl phosphate + UDP-D-glucose <=> 2 H+ + UDP + Dolichyl beta-D-glucosyl phosphate  (endoplasmic reticulum)
   Genes: ALG5
   Note: added after new annotation (PR #142) | MetaNetX ID curated (PR #220) | model.S(602,3689) curated (PR #222)

7. Endoplasmic reticulum mannosyl-oligosaccharide 1,2-alpha-mannosidase (EC 3.2.1.113) (ER alpha-1,2-mannosidase) (Man(9)-alpha-mannosidase), EC 3.2.1.-
   4 H2O + G00011 <=> G00012 + 4 D-mannose  (endoplasmic reticulum)
   Genes: MNS1 or MNL2
   Note: added after new annotation (PR #142)

8. alpha 1,2-mannosyloligosaccharide alpha-D-mannohydrolase, EC 3.2.1.113, 3.2.1.-
   H2O + G00011 <=> G10694 + D-mannose  (endoplasmic reticulum)
   Genes: MNS1 or MNL2
   Note: added after new annotation (PR #142)